Model Exported from COBRA Toolbox (emilpaulitz/PCM): Reactions with no subsystem (part 3 of 3)
Organism: an organism or community that the file does not name
730 reactions and 583 genes.

384. usage_prot_G01096
   prot_pool → prot_G01096  (chloroplast)
   Genes: ATIshikawa_4G22040

385. usage_prot_G01100
   prot_pool → prot_G01100  (chloroplast)
   Genes: ATIshikawa_4G20640

386. usage_prot_G01101
   prot_pool → prot_G01101  (chloroplast)
   Genes: ATIshikawa_4G45420

387. usage_prot_G01106
   prot_pool → prot_G01106  (chloroplast)
   Genes: ATIshikawa_4G42310

388. usage_prot_G01107
   prot_pool → prot_G01107  (chloroplast)
   Genes: ATIshikawa_4G29590

389. usage_prot_G01112
   prot_pool → prot_G01112  (chloroplast)
   Genes: ATIshikawa_4G47140

390. usage_prot_G01126
   prot_pool → prot_G01126  (chloroplast)
   Genes: ATIshikawa_4G45910

391. usage_prot_G01132
   prot_pool → prot_G01132  (chloroplast)
   Genes: ATIshikawa_4G28850

392. usage_prot_G01143
   prot_pool → prot_G01143  (chloroplast)
   Genes: ATIshikawa_4G25850

393. usage_prot_G01151
   prot_pool → prot_G01151  (chloroplast)
   Genes: ATIshikawa_4G32100

394. usage_prot_G01152
   prot_pool → prot_G01152  (chloroplast)
   Genes: ATIshikawa_4G37410

395. usage_prot_G01162
   prot_pool → prot_G01162  (chloroplast)
   Genes: ATIshikawa_4G16180

396. usage_prot_G01164
   prot_pool → prot_G01164  (chloroplast)
   Genes: ATIshikawa_4G13530

397. usage_prot_G01166
   prot_pool → prot_G01166  (chloroplast)
   Genes: ATIshikawa_4G13100

398. usage_prot_G01172
   prot_pool → prot_G01172  (chloroplast)
   Genes: ATIshikawa_4G20040

399. usage_prot_G01174
   prot_pool → prot_G01174  (chloroplast)
   Genes: ATIshikawa_4G40040

400. usage_prot_G01176
   prot_pool → prot_G01176  (chloroplast)
   Genes: ATIshikawa_5G21360

401. usage_prot_G01177
   prot_pool → prot_G01177  (chloroplast)
   Genes: ATIshikawa_5G23170

402. usage_prot_G01178
   prot_pool → prot_G01178  (chloroplast)
   Genes: ATIshikawa_5G30990

403. usage_prot_G01190
   prot_pool → prot_G01190  (chloroplast)
   Genes: ATIshikawa_5G36470

404. usage_prot_G01194
   prot_pool → prot_G01194  (chloroplast)
   Genes: ATIshikawa_5G59800

405. usage_prot_G01200
   prot_pool → prot_G01200  (chloroplast)
   Genes: ATIshikawa_5G23880

406. usage_prot_G01221
   prot_pool → prot_G01221  (chloroplast)
   Genes: ATIshikawa_5G19110

407. usage_prot_G01232
   prot_pool → prot_G01232  (chloroplast)
   Genes: ATIshikawa_5G65480

408. usage_prot_G01234
   prot_pool → prot_G01234  (chloroplast)
   Genes: ATIshikawa_5G29690

409. usage_prot_G01235
   prot_pool → prot_G01235  (chloroplast)
   Genes: ATIshikawa_5G13380

410. usage_prot_G01236
   prot_pool → prot_G01236  (chloroplast)
   Genes: ATIshikawa_5G42830

411. usage_prot_G01239
   prot_pool → prot_G01239  (chloroplast)
   Genes: ATIshikawa_5G42860

412. usage_prot_G01240
   prot_pool → prot_G01240  (chloroplast)
   Genes: ATIshikawa_5G62610

413. usage_prot_G01241
   prot_pool → prot_G01241  (chloroplast)
   Genes: ATIshikawa_5G35800

414. usage_prot_G01245
   prot_pool → prot_G01245  (chloroplast)
   Genes: ATIshikawa_5G12980

415. usage_prot_G01246
   prot_pool → prot_G01246  (chloroplast)
   Genes: ATIshikawa_5G17400

416. usage_prot_G01248
   prot_pool → prot_G01248  (chloroplast)
   Genes: ATIshikawa_5G61670

417. usage_prot_G01257
   prot_pool → prot_G01257  (chloroplast)
   Genes: ATIshikawa_5G64870

418. usage_prot_G01261
   prot_pool → prot_G01261  (chloroplast)
   Genes: ATIshikawa_5G35950

419. usage_prot_G01291
   prot_pool → prot_G01291  (chloroplast)
   Genes: ATIshikawa_5G13670

420. usage_prot_G01292
   prot_pool → prot_G01292  (chloroplast)
   Genes: ATIshikawa_5G52100

421. usage_prot_G01299
   prot_pool → prot_G01299  (chloroplast)
   Genes: ATIshikawa_5G21160

422. usage_prot_G01300
   prot_pool → prot_G01300  (chloroplast)
   Genes: ATIshikawa_5G20870

423. usage_prot_G01302
   prot_pool → prot_G01302  (chloroplast)
   Genes: ATIshikawa_5G64630

424. usage_prot_G01310
   prot_pool → prot_G01310  (chloroplast)
   Genes: ATIshikawa_5G63210

425. usage_prot_G01321
   prot_pool → prot_G01321  (chloroplast)
   Genes: ATIshikawa_5G22480

426. usage_prot_G01322
   prot_pool → prot_G01322  (chloroplast)
   Genes: ATIshikawa_5G29700

427. usage_prot_G01328
   prot_pool → prot_G01328  (chloroplast)
   Genes: ATIshikawa_5G17880

428. usage_prot_G01334
   prot_pool → prot_G01334  (chloroplast)
   Genes: ATIshikawa_5G35560

429. usage_prot_G01337
   prot_pool → prot_G01337  (chloroplast)
   Genes: ATIshikawa_5G51230

430. usage_prot_G01351
   prot_pool → prot_G01351  (chloroplast)
   Genes: ATIshikawa_5G12420

431. usage_prot_G01353
   prot_pool → prot_G01353  (chloroplast)
   Genes: ATIshikawa_5G45350

432. usage_prot_G01359
   prot_pool → prot_G01359  (chloroplast)
   Genes: ATIshikawa_5G61890

433. usage_prot_G01363
   prot_pool → prot_G01363  (chloroplast)
   Genes: ATIshikawa_5G52840

434. usage_prot_G01367
   prot_pool → prot_G01367  (chloroplast)
   Genes: ATIshikawa_5G20880

435. usage_prot_G01372
   prot_pool → prot_G01372  (chloroplast)
   Genes: ATIshikawa_5G20000

436. usage_prot_G01383
   prot_pool → prot_G01383  (chloroplast)
   Genes: ATIshikawa_5G18570

437. usage_prot_G01388
   prot_pool → prot_G01388  (chloroplast)
   Genes: ATIshikawa_5G10210

438. usage_prot_G01398
   prot_pool → prot_G01398  (chloroplast)
   Genes: ATIshikawa_5G45020

439. usage_prot_G01410
   prot_pool → prot_G01410  (chloroplast)
   Genes: ATIshikawa_5G28410

440. usage_prot_G01414
   prot_pool → prot_G01414  (chloroplast)
   Genes: ATIshikawa_5G37810

441. usage_prot_G01420
   prot_pool → prot_G01420  (chloroplast)
   Genes: ATIshikawa_5G16920

442. usage_prot_G01425
   prot_pool → prot_G01425  (chloroplast)
   Genes: ATIshikawa_5G59980

443. ATP:Sedoheptulose 7-phosphate 1-phosphotransferase, EC 2.7.1.11
   Adenosine 5-triphosphate + Sedoheptulose 7-phosphate + 0.0366682 prot_G01425 → Adenosine 5-diphosphate + H+, proton + Sedoheptulose 1,7-bisphosphate  (chloroplast)
   Genes: ATIshikawa_5G59980
   Rhea 31443, 31444; KEGG R01843; MetaNetX MNXR145949

444. usage_prot_G01427
   prot_pool → prot_G01427  (chloroplast)
   Genes: ATIshikawa_5G51570

445. usage_prot_G01428
   prot_pool → prot_G01428  (chloroplast)
   Genes: ATIshikawa_5G24030

446. usage_prot_G01430
   prot_pool → prot_G01430  (chloroplast)
   Genes: ATIshikawa_5G64560

447. usage_prot_G01435
   prot_pool → prot_G01435  (chloroplast)
   Genes: ATIshikawa_5G29330

448. usage_prot_G01447
   prot_pool → prot_G01447  (chloroplast)
   Genes: ATIshikawa_5G14320

449. usage_prot_G01448
   prot_pool → prot_G01448  (chloroplast)
   Genes: ATIshikawa_5G35470

450. usage_prot_G01449
   prot_pool → prot_G01449  (chloroplast)
   Genes: ATIshikawa_5G25570

451. usage_prot_G01450
   prot_pool → prot_G01450  (chloroplast)
   Genes: ATIshikawa_5G56800

452. usage_prot_G01453
   prot_pool → prot_G01453  (chloroplast)
   Genes: ATIshikawa_5G62350

453. usage_prot_G01460
   prot_pool → prot_G01460  (chloroplast)
   Genes: ATIshikawa_5G41740

454. usage_prot_G01463
   prot_pool → prot_G01463  (chloroplast)
   Genes: ATIshikawa_5G23890

455. usage_prot_G01470
   prot_pool → prot_G01470  (chloroplast)
   Genes: ATIshikawa_5G61150

456. usage_prot_G01471
   prot_pool → prot_G01471  (chloroplast)
   Genes: ATIshikawa_5G26780

457. usage_prot_G01475
   prot_pool → prot_G01475  (chloroplast)
   Genes: ATIshikawa_5G47250

458. usage_prot_G01492
   prot_pool → prot_G01492  (chloroplast)
   Genes: ATIshikawa_5G18400

459. usage_prot_G01495
   prot_pool → prot_G01495  (chloroplast)
   Genes: ATIshikawa_5G37830

460. usage_prot_G01502
   prot_pool → prot_G01502  (chloroplast)
   Genes: ATIshikawa_5G21040

461. usage_prot_G01503
   prot_pool → prot_G01503  (chloroplast)
   Genes: ATIshikawa_5G53400

462. usage_prot_G01504
   prot_pool → prot_G01504  (chloroplast)
   Genes: ATIshikawa_5G31120

463. usage_prot_G01506
   prot_pool → prot_G01506  (chloroplast)
   Genes: ATIshikawa_5G50500

464. usage_prot_G01507
   prot_pool → prot_G01507  (chloroplast)
   Genes: ATIshikawa_5G56730

465. usage_prot_G01508
   prot_pool → prot_G01508  (chloroplast)
   Genes: ATIshikawa_5G26220

466. usage_prot_G01510
   prot_pool → prot_G01510  (chloroplast)
   Genes: ATIshikawa_5G24850

467. usage_prot_G01517
   prot_pool → prot_G01517  (chloroplast)
   Genes: ATIshikawa_5G37820

468. usage_prot_G01519
   prot_pool → prot_G01519  (chloroplast)
   Genes: ATIshikawa_5G56350

469. usage_prot_G01526
   prot_pool → prot_G01526  (chloroplast)
   Genes: ATIshikawa_5G64990

470. usage_prot_G01527
   prot_pool → prot_G01527  (chloroplast)
   Genes: ATIshikawa_5G14310

471. usage_prot_G01532
   prot_pool → prot_G01532  (chloroplast)
   Genes: ATIshikawa_5G24070

472. usage_prot_G01534
   prot_pool → prot_G01534  (chloroplast)
   Genes: ATIshikawa_5G49070

473. usage_prot_G01535
   prot_pool → prot_G01535  (chloroplast)
   Genes: ATIshikawa_5G55490

474. usage_prot_G01538
   prot_pool → prot_G01538  (chloroplast)
   Genes: ATIshikawa_CG11010

475. usage_prot_G01541
   prot_pool → prot_G01541  (chloroplast)
   Genes: ATIshikawa_CG10370

476. usage_prot_G01543
   prot_pool → prot_G01543  (chloroplast)
   Genes: ATIshikawa_CG10880

477. usage_prot_G01548
   prot_pool → prot_G01548  (chloroplast)
   Genes: ATIshikawa_CG11460

478. usage_prot_G01553
   prot_pool → prot_G01553  (chloroplast)
   Genes: ATIshikawa_CG10790

479. usage_prot_G01555
   prot_pool → prot_G01555  (chloroplast)
   Genes: ATIshikawa_CG10690

480. usage_prot_G01559
   prot_pool → prot_G01559  (chloroplast)
   Genes: ATIshikawa_CG10490

481. usage_prot_G01560
   prot_pool → prot_G01560  (chloroplast)
   Genes: ATIshikawa_CG10470

482. usage_prot_G01563
   prot_pool → prot_G01563  (chloroplast)
   Genes: ATIshikawa_CG10670

483. usage_prot_G01565
   prot_pool → prot_G01565  (chloroplast)
   Genes: ATIshikawa_CG10320

484. usage_prot_G01568
   prot_pool → prot_G01568  (chloroplast)
   Genes: ATIshikawa_CG10720

485. usage_prot_G01571
   prot_pool → prot_G01571  (chloroplast)
   Genes: ATIshikawa_CG11470

486. usage_prot_G01572
   prot_pool → prot_G01572  (chloroplast)
   Genes: ATIshikawa_CG11100

487. usage_prot_G01573
   prot_pool → prot_G01573  (chloroplast)
   Genes: ATIshikawa_CG10250

488. usage_prot_G01575
   prot_pool → prot_G01575  (chloroplast)
   Genes: ATIshikawa_CG10500

489. usage_prot_G01577
   prot_pool → prot_G01577  (chloroplast)
   Genes: ATIshikawa_CG10010

490. usage_prot_G01578
   prot_pool → prot_G01578  (chloroplast)
   Genes: ATIshikawa_CG10840

491. usage_prot_G01580
   prot_pool → prot_G01580  (chloroplast)
   Genes: ATIshikawa_CG10030

492. usage_prot_G01584
   prot_pool → prot_G01584  (chloroplast)
   Genes: ATIshikawa_CG10460

493. usage_prot_G01585
   prot_pool → prot_G01585  (chloroplast)
   Genes: ATIshikawa_CG10810

494. usage_prot_G01588
   prot_pool → prot_G01588  (chloroplast)
   Genes: ATIshikawa_CG11080

495. usage_prot_G01590
   prot_pool → prot_G01590  (chloroplast)
   Genes: ATIshikawa_CG10660

496. usage_prot_G01596
   prot_pool → prot_G01596  (chloroplast)
   Genes: ATIshikawa_CG10960

497. usage_prot_G01597
   prot_pool → prot_G01597  (chloroplast)
   Genes: ATIshikawa_CG10600

498. usage_prot_G01602
   prot_pool → prot_G01602  (chloroplast)
   Genes: ATIshikawa_CG10300

499. usage_prot_G01605
   prot_pool → prot_G01605  (chloroplast)
   Genes: ATIshikawa_CG10700

500. usage_prot_G01606
   prot_pool → prot_G01606  (chloroplast)
   Genes: ATIshikawa_CG10560

501. usage_prot_G01608
   prot_pool → prot_G01608  (chloroplast)
   Genes: ATIshikawa_CG11120

502. usage_prot_G01615
   prot_pool → prot_G01615  (chloroplast)
   Genes: ATIshikawa_CG10210

503. usage_prot_G01616
   prot_pool → prot_G01616  (chloroplast)
   Genes: ATIshikawa_CG10970

504. usage_prot_G01617
   prot_pool → prot_G01617  (chloroplast)
   Genes: ATIshikawa_CG10990

505. usage_prot_G01622
   prot_pool → prot_G01622  (chloroplast)
   Genes: ATIshikawa_CG10160

506. usage_prot_G01624
   prot_pool → prot_G01624  (chloroplast)
   Genes: ATIshikawa_CG11190

507. usage_prot_G01625
   prot_pool → prot_G01625  (chloroplast)
   Genes: ATIshikawa_CG10850

508. usage_prot_G01626
   prot_pool → prot_G01626  (chloroplast)
   Genes: ATIshikawa_CG10590

509. usage_prot_G01628
   prot_pool → prot_G01628  (chloroplast)
   Genes: ATIshikawa_CG10570

510. usage_prot_G01630
   prot_pool → prot_G01630  (chloroplast)
   Genes: ATIshikawa_CG11170

511. usage_prot_G01633
   prot_pool → prot_G01633  (chloroplast)
   Genes: ATIshikawa_CG10860

512. usage_prot_G01635
   prot_pool → prot_G01635  (chloroplast)
   Genes: ATIshikawa_CG10610

513. usage_prot_G01637
   prot_pool → prot_G01637  (chloroplast)
   Genes: ATIshikawa_CG10820

514. usage_prot_G01638
   prot_pool → prot_G01638  (chloroplast)
   Genes: ATIshikawa_CG10440

515. usage_prot_G01641
   prot_pool → prot_G01641  (chloroplast)
   Genes: ATIshikawa_CG10020

516. usage_prot_G01643
   prot_pool → prot_G01643  (chloroplast)
   Genes: ATIshikawa_CG10640

517. usage_prot_G01644
   prot_pool → prot_G01644  (chloroplast)
   Genes: ATIshikawa_CG10740

518. usage_prot_G01648
   prot_pool → prot_G01648  (chloroplast)
   Genes: ATIshikawa_CG10340

519. usage_prot_G01649
   prot_pool → prot_G01649  (chloroplast)
   Genes: ATIshikawa_CG11090

520. usage_prot_G01650
   prot_pool → prot_G01650  (chloroplast)
   Genes: ATIshikawa_CG11070

521. usage_prot_G01651
   prot_pool → prot_G01651  (chloroplast)
   Genes: ATIshikawa_CG10330

522. usage_prot_G01653
   prot_pool → prot_G01653  (chloroplast)
   Genes: ATIshikawa_CG10710

523. usage_prot_G01654
   prot_pool → prot_G01654  (chloroplast)
   Genes: ATIshikawa_CG10150

524. usage_prot_G01657
   prot_pool → prot_G01657  (chloroplast)
   Genes: ATIshikawa_CG10730

525. usage_prot_G01660
   prot_pool → prot_G01660  (chloroplast)
   Genes: ATIshikawa_CG10870

526. usage_prot_G01661
   prot_pool → prot_G01661  (chloroplast)
   Genes: ATIshikawa_CG11340

527. usage_prot_G01666
   prot_pool → prot_G01666  (chloroplast)
   Genes: ATIshikawa_CG10200

528. usage_prot_G01670
   prot_pool → prot_G01670  (chloroplast)
   Genes: ATIshikawa_CG10890

529. usage_prot_G01674
   prot_pool → prot_G01674  (chloroplast)
   Genes: ATIshikawa_CG10950

530. usage_prot_G01682
   prot_pool → prot_G01682  (chloroplast)
   Genes: ATIshikawa_CG11060

531. usage_prot_G01683
   prot_pool → prot_G01683  (chloroplast)
   Genes: ATIshikawa_CG11640

532. usage_prot_G01687
   prot_pool → prot_G01687  (chloroplast)
   Genes: ATIshikawa_CG10980

533. usage_prot_G01691
   prot_pool → prot_G01691  (chloroplast)
   Genes: ATIshikawa_CG11000

534. usage_prot_G01693
   prot_pool → prot_G01693  (chloroplast)
   Genes: ATIshikawa_CG10350

535. usage_prot_G01700
   prot_pool → prot_G01700  (chloroplast)
   Genes: ATIshikawa_CG11180

536. usage_prot_G01702
   prot_pool → prot_G01702  (chloroplast)
   Genes: ATIshikawa_CG10260

537. usage_prot_G01703
   prot_pool → prot_G01703  (chloroplast)
   Genes: ATIshikawa_CG10140

538. usage_prot_G01704
   prot_pool → prot_G01704  (chloroplast)
   Genes: ATIshikawa_CG10580

539. usage_prot_G01706
   prot_pool → prot_G01706  (chloroplast)
   Genes: ATIshikawa_CG11350

540. usage_prot_G01707
   prot_pool → prot_G01707  (chloroplast)
   Genes: ATIshikawa_CG10510

541. usage_prot_G01709
   prot_pool → prot_G01709  (chloroplast)
   Genes: ATIshikawa_CG11110

542. usage_prot_G01710
   prot_pool → prot_G01710  (chloroplast)
   Genes: ATIshikawa_CG10530

543. usage_prot_G01712
   prot_pool → prot_G01712  (chloroplast)
   Genes: ATIshikawa_CG10540

544. usage_prot_G01721
   prot_pool → prot_G01721  (chloroplast)
   Genes: ATIshikawa_CG11650

545. usage_prot_G01722
   prot_pool → prot_G01722  (chloroplast)
   Genes: ATIshikawa_CG10270

546. usage_prot_O04921
   prot_pool → prot_O04921  (chloroplast)
   Genes: At2g30390

547. usage_prot_O22229
   prot_pool → prot_O22229  (chloroplast)
   Genes: At2g41680

548. usage_prot_O22682
   prot_pool → prot_O22682  (chloroplast)
   Genes: At3g03630

549. usage_prot_O23141
   prot_pool → prot_O23141  (chloroplast)
   Genes: At4g34710

550. usage_prot_O23247
   prot_pool → prot_O23247  (chloroplast)
   Genes: At4g26300

551. usage_prot_O23324
   prot_pool → prot_O23324  (chloroplast)
   Genes: At4g14680

552. usage_prot_O23553
   prot_pool → prot_O23553  (chloroplast)
   Genes: At4g17090

553. usage_prot_O48593
   prot_pool → prot_O48593  (chloroplast)
   Genes: At4g17300

554. usage_prot_O48741
   prot_pool → prot_O48741  (chloroplast)
   Genes: At1g03630

555. usage_prot_O48782
   prot_pool → prot_O48782  (chloroplast)
   Genes: At2g26670

556. usage_prot_O49196
   prot_pool → prot_O49196  (chloroplast)
   Genes: At4g39940

557. usage_prot_O49203
   prot_pool → prot_O49203  (chloroplast)
   Genes: At4g11010

558. usage_prot_O49675
   prot_pool → prot_O49675  (chloroplast)
   Genes: At4g19170

559. R07510, EC 1.14.99.-
   15-cis-Phytoene + 2 Plastoquinone-9 + 0.213795 prot_O49675 → 9,9'-dicis-zeta-Carotene + 2 Plastoquinol-9  (chloroplast)
   Genes: At4g19170
   KEGG R07510; MetaNetX MNXR111131
   Note: Imported from aragem model, gpr from Uniprot; Modified to account for stoichiometry; Mechanism unknown

560. usage_prot_O64903
   prot_pool → prot_O64903  (chloroplast)
   Genes: At5g63310

561. usage_prot_O65572
   prot_pool → prot_O65572  (chloroplast)
   Genes: At3g63520

562. R07510, EC 1.14.99.-
   15-cis-Phytoene + 2 Plastoquinone-9 + 0.625033 prot_O65572 → 9,9'-dicis-zeta-Carotene + 2 Plastoquinol-9  (chloroplast)
   Genes: At3g63520
   KEGG R07510; MetaNetX MNXR111131
   Note: Imported from aragem model, gpr from Uniprot; Modified to account for stoichiometry; Mechanism unknown

563. usage_prot_O82392
   prot_pool → prot_O82392  (chloroplast)
   Genes: At2g29630

564. usage_prot_P0DI07
   prot_pool → prot_P0DI07  (chloroplast)
   Genes: At1g71920

565. usage_prot_P21218
   prot_pool → prot_P21218  (chloroplast)
   Genes: At4g27440

566. usage_prot_P25853
   prot_pool → prot_P25853  (chloroplast)
   Genes: At4g15210

567. usage_prot_P31166
   prot_pool → prot_P31166  (chloroplast)
   Genes: At1g27450

568. usage_prot_P32068
   prot_pool → prot_P32068  (chloroplast)
   Genes: At5g05730

569. usage_prot_P34802
   prot_pool → prot_P34802  (chloroplast)
   Genes: At4g36810

570. usage_prot_P37271
   prot_pool → prot_P37271  (chloroplast)
   Genes: At5g17230

571. geranylgeranyl-diphosphate:geranylgeranyl-diphosphate geranylgeranyltransferase, EC 2.5.1.32
   2 Geranylgeranyl_diphosphate + 248.688 prot_P37271 → 2 Diphosphate, Pyrophosphate + all-trans-Phytoene  (chloroplast)
   Genes: At5g17230
   KEGG R07916; MetaNetX MNXR146167
   Note: Imported from aragem model, gpr from Uniprot

572. usage_prot_P42043
   prot_pool → prot_P42043  (chloroplast)
   Genes: At5g26030

573. usage_prot_P46248
   prot_pool → prot_P46248  (chloroplast)
   Genes: At4g31990

574. usage_prot_P46416
   prot_pool → prot_P46416  (chloroplast)
   Genes: At5g27380

575. usage_prot_P46644
   prot_pool → prot_P46644  (chloroplast)
   Genes: At5g11520

576. usage_prot_P47999
   prot_pool → prot_P47999  (chloroplast)
   Genes: At2g43750

577. usage_prot_P52422
   prot_pool → prot_P52422  (chloroplast)
   Genes: At1g31220

578. usage_prot_P53780
   prot_pool → prot_P53780  (chloroplast)
   Genes: At3g57050

579. usage_prot_P55217
   prot_pool → prot_P55217  (chloroplast)
   Genes: At3g01120

580. usage_prot_P55230
   prot_pool → prot_P55230  (chloroplast)
   Genes: At1g27680

581. usage_prot_P56759
   prot_pool → prot_P56759  (chloroplast)
   Genes: AtCg00130

582. usage_prot_P56760
   prot_pool → prot_P56760  (chloroplast)
   Genes: AtCg00140

583. usage_prot_P56765
   prot_pool → prot_P56765  (chloroplast)
   Genes: AtCg00500

584. usage_prot_P56768
   prot_pool → prot_P56768  (chloroplast)
   Genes: AtCg00510

585. usage_prot_P56769
   prot_pool → prot_P56769  (chloroplast)
   Genes: AtCg00630

586. usage_prot_P56781
   prot_pool → prot_P56781  (chloroplast)
   Genes: AtCg00550

587. usage_prot_P56782
   prot_pool → prot_P56782  (chloroplast)
   Genes: AtCg00070

588. usage_prot_P56790
   prot_pool → prot_P56790  (chloroplast)
   Genes: AtCg00300

589. usage_prot_P60129
   prot_pool → prot_P60129  (chloroplast)
   Genes: AtCg00560

590. usage_prot_P61839
   prot_pool → prot_P61839  (chloroplast)
   Genes: AtCg00690

591. usage_prot_P62090
   prot_pool → prot_P62090  (chloroplast)
   Genes: AtCg01060

592. usage_prot_P62095
   prot_pool → prot_P62095  (chloroplast)
   Genes: AtCg00570

593. usage_prot_P62100
   prot_pool → prot_P62100  (chloroplast)
   Genes: AtCg00080

594. usage_prot_P62109
   prot_pool → prot_P62109  (chloroplast)
   Genes: AtCg00220

595. usage_prot_P62113
   prot_pool → prot_P62113  (chloroplast)
   Genes: AtCg00700

596. usage_prot_P93740
   prot_pool → prot_P93740  (chloroplast)
   Genes: At2g42070

597. usage_prot_P93832
   prot_pool → prot_P93832  (chloroplast)
   Genes: At1g80560

598. usage_prot_P93836
   prot_pool → prot_P93836  (chloroplast)
   Genes: At1g06570

599. usage_prot_Q00917
   prot_pool → prot_Q00917  (chloroplast)
   Genes: At5g49190

600. usage_prot_Q0WUA3
   prot_pool → prot_Q0WUA3  (chloroplast)
   Genes: At1g60600

601. usage_prot_Q0WWW9
   prot_pool → prot_Q0WWW9  (chloroplast)
   Genes: At5g59250

602. usage_prot_Q15KI9
   prot_pool → prot_Q15KI9  (chloroplast)
   Genes: At1g68890/At1g68900

603. usage_prot_Q1ACB3
   prot_pool → prot_Q1ACB3  (chloroplast)
   Genes: At3g11945

604. usage_prot_Q1H537
   prot_pool → prot_Q1H537  (chloroplast)
   Genes: At5g18660

605. usage_prot_Q38802
   prot_pool → prot_Q38802  (chloroplast)
   Genes: At4g02780

606. usage_prot_Q38814
   prot_pool → prot_Q38814  (chloroplast)
   Genes: At5g54770

607. usage_prot_Q38932
   prot_pool → prot_Q38932  (chloroplast)
   Genes: At5g57030

608. usage_prot_Q38933
   prot_pool → prot_Q38933  (chloroplast)
   Genes: At3g10230

609. usage_prot_Q39101
   prot_pool → prot_Q39101  (chloroplast)
   Genes: At5g01600

610. usage_prot_Q39249
   prot_pool → prot_Q39249  (chloroplast)
   Genes: At1g08550

611. violaxanthin:ascorbate oxidoreductase, EC 1.23.5.1
   2 Ascorbate + Violaxanthin + 0.0157742 prot_Q39249 → 2 H2O, water + 2 Dehydroascorbate + Zeaxanthin  (chloroplast)
   Genes: At1g08550
   KEGG R10055; MetaNetX MNXR191878
   Note: Imported from aragem model, gpr from Uniprot

612. usage_prot_Q3ED65
   prot_pool → prot_Q3ED65  (chloroplast)
   Genes: At1g23360

613. usage_prot_Q3KTM0
   prot_pool → prot_Q3KTM0  (chloroplast)
   Genes: At5g49740

614. Fe2+:NAD+ oxidoreductase;, EC 1.16.1.7
   Nicotinamide adenine dinucleotide - reduced + 2 Fe3+ + 1.73099 prot_Q3KTM0 → H+, proton + 2 Fe2+ + Nicotinamide adenine dinucleotide  (chloroplast)
   Genes: At5g49740
   KEGG R00092; MetaNetX MNXR106384
   Note: Imported from aragem model, gpr from Uniprot

615. usage_prot_Q42536
   prot_pool → prot_Q42536  (chloroplast)
   Genes: At5g54190

616. usage_prot_Q42561
   prot_pool → prot_Q42561  (chloroplast)
   Genes: At3g25110

617. usage_prot_Q42601
   prot_pool → prot_Q42601  (chloroplast)
   Genes: At1g29900

618. usage_prot_Q43295
   prot_pool → prot_Q43295  (chloroplast)
   Genes: At2g14750

619. usage_prot_Q43870
   prot_pool → prot_Q43870  (chloroplast)
   Genes: At1g19920

620. usage_prot_Q56X52
   prot_pool → prot_Q56X52  (chloroplast)
   Genes: At4g22260

621. usage_prot_Q56Y42
   prot_pool → prot_Q56Y42  (chloroplast)
   Genes: At5g53580

622. usage_prot_Q5M731
   prot_pool → prot_Q5M731  (chloroplast)
   Genes: At1g22940

623. usage_prot_Q66WT5
   prot_pool → prot_Q66WT5  (chloroplast)
   Genes: At4g11910

624. usage_prot_Q6NPM8
   prot_pool → prot_Q6NPM8  (chloroplast)
   Genes: At4g39120

625. usage_prot_Q76FS5
   prot_pool → prot_Q76FS5  (chloroplast)
   Genes: At1g17050

626. usage_prot_Q7X9V3
   prot_pool → prot_Q7X9V3  (chloroplast)
   Genes: At1g32070

627. usage_prot_Q7XA78
   prot_pool → prot_Q7XA78  (chloroplast)
   Genes: At1g03055

628. usage_prot_Q7XJM2
   prot_pool → prot_Q7XJM2  (chloroplast)
   Genes: At2g44990

629. usage_prot_Q84JF0
   prot_pool → prot_Q84JF0  (chloroplast)
   Genes: At5g67520

630. usage_prot_Q84JF4
   prot_pool → prot_Q84JF4  (chloroplast)
   Genes: At2g22910

631. usage_prot_Q84R11
   prot_pool → prot_Q84R11  (chloroplast)
   Genes: At3g17470

632. usage_prot_Q84UV0
   prot_pool → prot_Q84UV0  (chloroplast)
   Genes: At1g61680

633. usage_prot_Q8GUN2
   prot_pool → prot_Q8GUN2  (chloroplast)
   Genes: At3g56490

634. usage_prot_Q8GXR9
   prot_pool → prot_Q8GXR9  (chloroplast)
   Genes: At5g08740

635. usage_prot_Q8L493
   prot_pool → prot_Q8L493  (chloroplast)
   Genes: At5g57850

636. usage_prot_Q8L762
   prot_pool → prot_Q8L762  (chloroplast)
   Genes: At2g32290

637. usage_prot_Q8L785
   prot_pool → prot_Q8L785  (chloroplast)
   Genes: At3g48110

638. usage_prot_Q8LAH8
   prot_pool → prot_Q8LAH8  (chloroplast)
   Genes: At4g23900

639. usage_prot_Q8LDU4
   prot_pool → prot_Q8LDU4  (chloroplast)
   Genes: At4g37000

640. usage_prot_Q8LE52
   prot_pool → prot_Q8LE52  (chloroplast)
   Genes: At5g16710

641. usage_prot_Q8RUF8
   prot_pool → prot_Q8RUF8  (chloroplast)
   Genes: At5g12040

642. usage_prot_Q8RWT8
   prot_pool → prot_Q8RWT8  (chloroplast)
   Genes: At1g11870

643. usage_prot_Q8RX72
   prot_pool → prot_Q8RX72  (chloroplast)
   Genes: At4g30910

644. usage_prot_Q8RXE9
   prot_pool → prot_Q8RXE9  (chloroplast)
   Genes: At2g25840

645. usage_prot_Q8RXK8
   prot_pool → prot_Q8RXK8  (chloroplast)
   Genes: At5g49030

646. usage_prot_Q8RYE9
   prot_pool → prot_Q8RYE9  (chloroplast)
   Genes: At2g33255

647. usage_prot_Q8S948
   prot_pool → prot_Q8S948  (chloroplast)
   Genes: At1g78510

648. usage_prot_Q8VWJ1
   prot_pool → prot_Q8VWJ1  (chloroplast)
   Genes: At2g18950

649. usage_prot_Q8VY26
   prot_pool → prot_Q8VY26  (chloroplast)
   Genes: At4g32810

650. usage_prot_Q8VY77
   prot_pool → prot_Q8VY77  (chloroplast)
   Genes: At1g27695

651. usage_prot_Q8VYJ1
   prot_pool → prot_Q8VYJ1  (chloroplast)
   Genes: At1g30520

652. usage_prot_Q8VYW2
   prot_pool → prot_Q8VYW2  (chloroplast)
   Genes: At5g18670

653. usage_prot_Q8W033
   prot_pool → prot_Q8W033  (chloroplast)
   Genes: At4g34240

654. usage_prot_Q8W593
   prot_pool → prot_Q8W593  (chloroplast)
   Genes: At1g67280

655. usage_prot_Q93Z53
   prot_pool → prot_Q93Z53  (chloroplast)
   Genes: At1g32440

656. usage_prot_Q944P7
   prot_pool → prot_Q944P7  (chloroplast)
   Genes: At4g30920

657. usage_prot_Q94A82
   prot_pool → prot_Q94A82  (chloroplast)
   Genes: At5g20070

658. usage_prot_Q94AF2
   prot_pool → prot_Q94AF2  (chloroplast)
   Genes: At5g19150

659. usage_prot_Q94F00
   prot_pool → prot_Q94F00  (chloroplast)
   Genes: At1g31190

660. usage_prot_Q94FY7
   prot_pool → prot_Q94FY7  (chloroplast)
   Genes: At4g32770

661. usage_prot_Q94JM2
   prot_pool → prot_Q94JM2  (chloroplast)
   Genes: At3g06200

662. usage_prot_Q9C524
   prot_pool → prot_Q9C524  (chloroplast)
   Genes: At1g66430

663. usage_prot_Q9C5U8
   prot_pool → prot_Q9C5U8  (chloroplast)
   Genes: At5g63890

664. usage_prot_Q9C666
   prot_pool → prot_Q9C666  (chloroplast)
   Genes: At1g26220

665. usage_prot_Q9C9L4
   prot_pool → prot_Q9C9L4  (chloroplast)
   Genes: At1g69720

666. usage_prot_Q9CA67
   prot_pool → prot_Q9CA67  (chloroplast)
   Genes: At1g74470

667. usage_prot_Q9FFC7
   prot_pool → prot_Q9FFC7  (chloroplast)
   Genes: At5g22800

668. usage_prot_Q9FK88
   prot_pool → prot_Q9FK88  (chloroplast)
   Genes: At5g22510

669. usage_prot_Q9FKS0
   prot_pool → prot_Q9FKS0  (chloroplast)
   Genes: At5g40870

670. usage_prot_Q9FLW9
   prot_pool → prot_Q9FLW9  (chloroplast)
   Genes: At5g52920

671. usage_prot_Q9FMT1
   prot_pool → prot_Q9FMT1  (chloroplast)
   Genes: At5g14200

672. usage_prot_Q9FN41
   prot_pool → prot_Q9FN41  (chloroplast)
   Genes: At5g53850

673. usage_prot_Q9FYC2
   prot_pool → prot_Q9FYC2  (chloroplast)
   Genes: At3g44880

674. usage_prot_Q9FYR6
   prot_pool → prot_Q9FYR6  (chloroplast)
   Genes: At5g52520

675. usage_prot_Q9LHR4
   prot_pool → prot_Q9LHR4  (chloroplast)
   Genes: At3g32040

676. usage_prot_Q9LI77
   prot_pool → prot_Q9LI77  (chloroplast)
   Genes: At3g25660

677. usage_prot_Q9LIA0
   prot_pool → prot_Q9LIA0  (chloroplast)
   Genes: At3g29430

678. usage_prot_Q9LIK0
   prot_pool → prot_Q9LIK0  (chloroplast)
   Genes: At3g22960

679. usage_prot_Q9LIK9
   prot_pool → prot_Q9LIK9  (chloroplast)
   Genes: At3g22890

680. usage_prot_Q9LJE2
   prot_pool → prot_Q9LJE2  (chloroplast)
   Genes: At3g13490

681. usage_prot_Q9LK34
   prot_pool → prot_Q9LK34  (chloroplast)
   Genes: At3g27190

682. usage_prot_Q9LMR3
   prot_pool → prot_Q9LMR3  (chloroplast)
   Genes: At1g15710

683. usage_prot_Q9LQC0
   prot_pool → prot_Q9LQC0  (chloroplast)
   Genes: At1g58300

684. usage_prot_Q9LRR0
   prot_pool → prot_Q9LRR0  (chloroplast)
   Genes: At3g14510

685. usage_prot_Q9LSA9
   prot_pool → prot_Q9LSA9  (chloroplast)
   Genes: At3g18680

686. usage_prot_Q9LTX3
   prot_pool → prot_Q9LTX3  (chloroplast)
   Genes: At5g49970

687. usage_prot_Q9LUD9
   prot_pool → prot_Q9LUD9  (chloroplast)
   Genes: At3g14550

688. usage_prot_Q9LUE1
   prot_pool → prot_Q9LUE1  (chloroplast)
   Genes: At3g14530

689. usage_prot_Q9LV03
   prot_pool → prot_Q9LV03  (chloroplast)
   Genes: At5g53460

690. usage_prot_Q9LVI9
   prot_pool → prot_Q9LVI9  (chloroplast)
   Genes: At3g17810

691. usage_prot_Q9LVJ3
   prot_pool → prot_Q9LVJ3  (chloroplast)
   Genes: At3g14050

692. usage_prot_Q9LY74
   prot_pool → prot_Q9LY74  (chloroplast)
   Genes: At3g63410

693. usage_prot_Q9LYN2
   prot_pool → prot_Q9LYN2  (chloroplast)
   Genes: At3g56090

694. usage_prot_Q9M2T9
   prot_pool → prot_Q9M2T9  (chloroplast)
   Genes: At3g55400

695. usage_prot_Q9M336
   prot_pool → prot_Q9M336  (chloroplast)
   Genes: At3g53900

696. usage_prot_Q9M591
   prot_pool → prot_Q9M591  (chloroplast)
   Genes: At3g56940

697. usage_prot_Q9M876
   prot_pool → prot_Q9M876  (chloroplast)
   Genes: At3g02660

698. usage_prot_Q9M903
   prot_pool → prot_Q9M903  (chloroplast)
   Genes: At3g06960

699. usage_prot_Q9M9V6
   prot_pool → prot_Q9M9V6  (chloroplast)
   Genes: At1g18870

700. usage_prot_Q9M9Y8
   prot_pool → prot_Q9M9Y8  (chloroplast)
   Genes: At1g06820

701. usage_prot_Q9S756
   prot_pool → prot_Q9S756  (chloroplast)
   Genes: At2g40300

702. usage_prot_Q9S795
   prot_pool → prot_Q9S795  (chloroplast)
   Genes: At1g74920

703. usage_prot_Q9S7D8
   prot_pool → prot_Q9S7D8  (chloroplast)
   Genes: At5g43780

704. usage_prot_Q9S7H8
   prot_pool → prot_Q9S7H8  (chloroplast)
   Genes: At1g74710

705. usage_prot_Q9SA14
   prot_pool → prot_Q9SA14  (chloroplast)
   Genes: At1g31180

706. usage_prot_Q9SAC0
   prot_pool → prot_Q9SAC0  (chloroplast)
   Genes: At1g10830

707. usage_prot_Q9SAK2
   prot_pool → prot_Q9SAK2  (chloroplast)
   Genes: At1g79460

708. usage_prot_Q9SCY0
   prot_pool → prot_Q9SCY0  (chloroplast)
   Genes: At5g51820

709. usage_prot_Q9SD76
   prot_pool → prot_Q9SD76  (chloroplast)
   Genes: At3g46970

710. usage_prot_Q9SI64
   prot_pool → prot_Q9SI64  (chloroplast)
   Genes: At2g16500

711. usage_prot_Q9SIE1
   prot_pool → prot_Q9SIE1  (chloroplast)
   Genes: At2g22250

712. usage_prot_Q9SJ89
   prot_pool → prot_Q9SJ89  (chloroplast)
   Genes: At2g04700

713. usage_prot_Q9SLA8
   prot_pool → prot_Q9SLA8  (chloroplast)
   Genes: At2g05990

714. usage_prot_Q9SNY3
   prot_pool → prot_Q9SNY3  (chloroplast)
   Genes: At5g66280

715. usage_prot_Q9SR43
   prot_pool → prot_Q9SR43  (chloroplast)
   Genes: At3g09150

716. usage_prot_Q9SRL5
   prot_pool → prot_Q9SRL5  (chloroplast)
   Genes: At3g11050

717. usage_prot_Q9SV64
   prot_pool → prot_Q9SV64  (chloroplast)
   Genes: At4g13050

718. usage_prot_Q9SV68
   prot_pool → prot_Q9SV68  (chloroplast)
   Genes: At4g13010

719. usage_prot_Q9SYH1
   prot_pool → prot_Q9SYH1  (chloroplast)
   Genes: At1g54130

720. usage_prot_Q9SZ54
   prot_pool → prot_Q9SZ54  (chloroplast)
   Genes: At4g31870

721. usage_prot_Q9SZ63
   prot_pool → prot_Q9SZ63  (chloroplast)
   Genes: At4g11980

722. usage_prot_Q9SZR0
   prot_pool → prot_Q9SZR0  (chloroplast)
   Genes: At4g29890

723. usage_prot_Q9ZPF5
   prot_pool → prot_Q9ZPF5  (chloroplast)
   Genes: At4g08870

724. usage_prot_Q9ZSK1
   prot_pool → prot_Q9ZSK1  (chloroplast)
   Genes: At1g64970

725. usage_prot_Q9ZU77
   prot_pool → prot_Q9ZU77  (chloroplast)
   Genes: At2g18620

726. usage_prot_Q9ZUC1
   prot_pool → prot_Q9ZUC1  (chloroplast)
   Genes: At1g23740

727. usage_prot_Q9ZUR7
   prot_pool → prot_Q9ZUR7  (chloroplast)
   Genes: At2g37500

728. usage_prot_standard
   prot_pool → prot_standard  (chloroplast)
   Genes: std

729. valine:(S)-3-methyl-2-oxopentanoate aminotransferase, EC 2.6.1.32
   L-Valine + (S)-3-Methyl-2-oxopentanoic acid + 0.44695 prot_standard → H+, proton + L-Isoleucine + 3-Methyl-2-oxobutanoate  (chloroplast)
   Rhea 11468, 11469; KEGG R02200; MetaNetX MNXR107369
   Note: Evidence and GPR from Uniprot or BRENDA

730. FADH2:NAD+ oxidoreductase, EC 1.5.1.36, 1.5.1.37, 1.5.1.45
   FADH2 + Nicotinamide adenine dinucleotide + 0.44695 prot_standard → Nicotinamide adenine dinucleotide - reduced + FAD; Flavin adenine dinucleotide + H+, proton  (chloroplast)
   Rhea 30147, 30148; KEGG R09748; MetaNetX MNXR192650
   Note: Added for modeling purpose. Some way of activating FAD must be present